NAD metabolism in Staphylococcus aureus subsp aureus 21343
Subsystem of AGORA2 Staphylococcus aureus subsp aureus 21343, a genome-scale metabolic model of Staphylococcus aureus subsp aureus 21343, version 2.01. It holds 10 reactions and 8 genes.

- ATP + NAD+ -> ADP + H+ + NADP+ in the cytosol. NAD Kinase (EC 2.7.1.23), encoded by SA21343_RS06740. Rhea 18632; KEGG R00104; MetaNetX MNXR101882.
- dTTP + NAD+ -> dTDP + H+ + NADP+ in the cytosol. NAD kinase (dTTP) (EC 2.7.1.23), encoded by SA21343_RS06740. MetaNetX MNXR94325.
- phosphate + N-Ribosylnicotinamide <-> H+ + Nicotinamide + alpha-D-Ribose 1-phosphate in the cytosol. Purine-Nucleoside Phosphorylase (EC 2.4.2.-, 2.4.2.1), encoded by SA21343_RS10130 or SA21343_RS12025. KEGG R02294; MetaNetX MNXR103048.
- H2O + Nicotinamide -> Nicotinate + Ammonium in the cytosol. nicotinamidase (EC 3.5.1.19), encoded by SA21343_RS15190. MetaNetX MNXR83458.
- H+ + Nicotinate + 5-Phospho-alpha-D-ribose 1-diphosphate -> Nicotinate D-ribonucleotide + Diphosphate in the cytosol. NAPRTase (EC 2.4.2.11), encoded by SA21343_RS15165. MetaNetX MNXR101910.
- ATP + H+ + Nicotinate D-ribonucleotide -> Deamino-NAD+ + Diphosphate in the cytosol. Nicotinate-Nucleotide Adenylyltransferase (EC 2.7.7.1, 2.7.7.18), encoded by 904773.3.2048_4.peg. Rhea 22863; KEGG R03005; MetaNetX MNXR101978.
- ATP + Deamino-NAD+ + Ammonium -> AMP + H+ + NAD+ + Diphosphate in the cytosol. NAD synthase (nh3) (EC 6.3.1.5, 6.3.5.1), encoded by 904773.3.2180.peg. Rhea 21191; KEGG R00189; MetaNetX MNXR101897.
- 5,6-Dimethylbenzimidazole + Nicotinate D-ribonucleotide -> N1-(5-Phospho-alpha-D-ribosyl)-5,6-dimethylbenzimidazole + H+ + Nicotinate in the cytosol. Nicotinate-nucleotide dimethylbenzimidazole phosphoribosyltransferase (EC 2.4.2.21), no gene assigned. MetaNetX MNXR3837.
- H+ + Nicotinate + alpha-D-Ribose 1-phosphate <-> Nicotinate D-ribonucleoside + phosphate in the cytosol. nucleotide phosphatase (EC 2.4.2.1), encoded by SA21343_RS10130 or SA21343_RS12025. MetaNetX MNXR3856.
- H2O + Nicotinate D-ribonucleotide -> Nicotinate D-ribonucleoside + phosphate in the cytosol. Nicotinate D-Ribonucleotide Phosphohydrolase (EC 3.1.3.-, 3.1.3.5), encoded by SA21343_RS07930. Rhea 30938; KEGG R03346; MetaNetX MNXR102027.